One subsystem of GCA_010120595.1 (dienerlab/2026_strain_course), a genome-scale metabolic model of an organism or community that the file does not name: 4 reactions and 1 gene.

- 5 Glycyl-tRNA(Gly) + Undecaprenyl-diphospho-N-acetylmuramoyl-(N-acetylglucosamine)-L-alanyl-D-glutaminyl-L-lysyl-D-alanyl-D-alanine <=> 5 H+ + 5 tRNA(Gly) + Undecaprenyl-diphospho-N-acetylmuramoyl-(N-acetylglucosamine)-L- alanyl-D-glutaminyl-L-lysyl-(glycyl)5-D-alanyl-D-alanine in the cytosol. L-Alanyl-tRNA:UDP-N-acetylmuramoyl-L-alanyl-D-glutamyl-L-lysyl-D- (EC 2.3.2.10), encoded by CP038020_1_1686.
- 5 Glycyl-tRNA(Gly) + Undecaprenyl-diphospho-N-acetylmuramoyl-(N-acetylglucosamine)-L-alanyl-D-isoglutaminyl-L-lysyl-D-alanyl-D-alanine <=> 4 H+ + 5 tRNA(Gly) + Undecaprenyl-diphospho-N-acetylmuramoyl-(N-acetylglucosamine)-L- alanyl-D-isoglutaminyl-L-lysyl-(glycyl)5-D-alanyl-D-alanine in the cytosol. L-Alanyl-tRNA:UDP-N-acetylmuramoyl-L-alanyl-D-glutamyl-L-lysyl-D- (EC 2.3.2.10), encoded by CP038020_1_1686.
- 5 Glycyl-tRNA(Gly) + Undecaprenyl-diphospho-N-acetylmuramoyl-(N-acetylglucosamine)-L-alanyl-D-glutaminyl-meso-2,6-diaminopimeloyl-D-alanyl-D-alanine <=> 5 H+ + 5 tRNA(Gly) + Undecaprenyl-diphospho-N-acetylmuramoyl-(N-acetylglucosamine)-L- alanyl-D-glutaminyl-meso-2,6-diaminopimeloyl-(glycyl)5-D-alanyl-D- alanine in the cytosol. L-Alanyl-tRNA:UDP-N-acetylmuramoyl-L-alanyl-D-glutamyl-L-lysyl-D- (EC 2.3.2.10), encoded by CP038020_1_1686.
- 2 H+ + Undecaprenyl-diphospho-N-acetylmuramoyl-(N-acetylglucosamine)-L-alanyl-gamma-D-glutamyl-L-lysyl-D-alanyl-D-alanine + L-Alanyl-tRNA <=> tRNA(Ala) + Undecaprenyl-diphospho-N-acetylmuramoyl-(N-acetylglucosamine)-L-alanyl-gamma-D-glutamyl-L-lysyl-(L-alanyl)-D-alanyl-D-alanine in the cytosol. L-alanyl-tRNA:undecaprenyl-diphospho-N-acetylmuramoyl-(N-acetylglucosamine)-L-alanyl-gamma-D-glutamyl-L-lysyl-D-alanyl-D-alanine N6-alanyltransferase (EC 2.3.2.10), encoded by CP038020_1_1686.

Subsystem: peptidoglycan cross-bridge biosynthesis IV (Weissella viridescens)